Pathway: Oxidative phosphorylation - Stenotrophomonas sp. 169
KEGG pathway steq00190
Organism: Stenotrophomonas sp. 169 (Prokaryotes > Bacteria > other Gammaproteobacteria > Stenotrophomonas)
Projected from a reference pathway through KEGG orthologs, so not all of it need apply to this organism.
Only part of this genome's gene assignments is listed here.
Class: Metabolism > Energy metabolism

Reactions:
Succinate + Quinone => Fumarate + Hydroquinone. Quinone + Succinate <=> Hydroquinone + Fumarate (R02164, EC 1.3.5.1). Catalysed by succinate dehydrogenase flavoprotein subunit: ICJ04_11355; succinate dehydrogenase iron-sulfur subunit: ICJ04_11350; succinate dehydrogenase cytochrome b subunit: sdhC (ICJ04_11365); succinate dehydrogenase membrane anchor subunit: sdhD (ICJ04_11360).
Ubiquinone + NADH + H+ => Ubiquinol + NAD+. Ubiquinone + NADH + H+ + 4 H+ <=> Ubiquinol + NAD+ + 4 H+ (R11945, EC 7.1.1.2). Catalysed by NADH-quinone oxidoreductase subunit A: ICJ04_06710; NADH-quinone oxidoreductase subunit B: ICJ04_06715; NADH-quinone oxidoreductase subunit C: ICJ04_06720; NADH-quinone oxidoreductase subunit D: ICJ04_06725; NADH-quinone oxidoreductase subunit E: nuoE (ICJ04_06730); NADH-quinone oxidoreductase subunit F: nuoF (ICJ04_06735); NADH-quinone oxidoreductase subunit G: nuoG (ICJ04_06740); NADH-quinone oxidoreductase subunit H: nuoH (ICJ04_06745); NADH-quinone oxidoreductase subunit I: nuoI (ICJ04_06750); NADH-quinone oxidoreductase subunit J: ICJ04_06755; NADH-quinone oxidoreductase subunit K: nuoK (ICJ04_06760); NADH-quinone oxidoreductase subunit L: nuoL (ICJ04_06765); NADH-quinone oxidoreductase subunit M: ICJ04_06770; NADH-quinone oxidoreductase subunit N: nuoN (ICJ04_06775).

Other genes on the map:
petA (ICJ04_12130): ubiquinol-cytochrome c reductase iron-sulfur subunit [K00411; EC 7.1.1.8]
cydX (ICJ04_06575): cytochrome bd-I oxidase subunit CydX [K00424; EC 7.1.1.7]
ICJ04_06585: cytochrome ubiquinol oxidase subunit I [K00425; EC 7.1.1.7]
ICJ04_17400: cytochrome ubiquinol oxidase subunit I [K00425; EC 7.1.1.7]
cydB (ICJ04_06580): cytochrome d ubiquinol oxidase subunit II [K00426; EC 7.1.1.7]
cydB (ICJ04_17405): cytochrome d ubiquinol oxidase subunit II [K00426; EC 7.1.1.7]
ppk1 (ICJ04_14550): polyphosphate kinase 1 [K00937; EC 2.7.4.1]
ppa (ICJ04_03945): inorganic diphosphatase [K01507; EC 3.6.1.1]
ICJ04_11250: inorganic diphosphatase [K01507; EC 3.6.1.1]
atpB (ICJ04_15490): F-type H+-transporting ATPase subunit a [K02108]
atpE (ICJ04_15485): F-type H+-transporting ATPase subunit c [K02110]
ICJ04_15470: F0F1 ATP synthase subunit alpha [K02111; EC 7.1.2.2, 7.2.2.1]
atpD (ICJ04_15460): F0F1 ATP synthase subunit beta [K02112; EC 7.1.2.2, 7.2.2.1]
ICJ04_15475: F0F1 ATP synthase subunit delta [K02113]
ICJ04_15455: F0F1 ATP synthase subunit epsilon [K02114]
atpG (ICJ04_15465): F-type H+-transporting ATPase subunit gamma [K02115]
ICJ04_01735: protoheme IX farnesyltransferase [K02257; EC 2.5.1.141]
ICJ04_01730: COX15\/CtaA family protein [K02259; EC 1.17.99.9]
ctaD (ICJ04_01700): cytochrome c oxidase subunit I [K02274; EC 7.1.1.9]
coxB (ICJ04_01695): cytochrome c oxidase subunit II [K02275; EC 7.1.1.9]
ICJ04_01710: cytochrome c oxidase subunit 3 [K02276; EC 7.1.1.9]
cyoA (ICJ04_05530): ubiquinol oxidase subunit II [K02297; EC 7.1.1.3]
cyoB (ICJ04_05535): cytochrome o ubiquinol oxidase subunit I [K02298; EC 7.1.1.3]
cyoC (ICJ04_05540): cytochrome o ubiquinol oxidase subunit III [K02299]
cyoD (ICJ04_05545): cytochrome o ubiquinol oxidase subunit IV [K02300]
ICJ04_15935: NAD(P)\/FAD-dependent oxidoreductase [K03885; EC 1.6.5.9]
ppk2 (ICJ04_15005): polyphosphate kinase 2 [K22468; EC 2.7.4.34]

Modules complete in this genome:
Cytochrome bd ubiquinol oxidase (M00153)
NADH:quinone oxidoreductase, prokaryotes (M00144)
Succinate dehydrogenase, prokaryotes (M00149)
Cytochrome bc1 complex respiratory unit (M00151)
Cytochrome c oxidase, prokaryotes (M00155)
Cytochrome o ubiquinol oxidase (M00417)
F-type ATPase, prokaryotes and chloroplasts (M00157)
